A KEGG organism pathway
Organism: Cutibacterium acnes KPA171202 (Prokaryotes > Bacteria > Actinomycetota > Cutibacterium)
Derived from the reference map by orthology, which does not show that the pathway is active here.

Reactions:
  myo-Inositol <=> 2,4,6/3,5-Pentahydroxycyclohexanone. myo-Inositol + NAD+ <=> 2,4,6/3,5-Pentahydroxycyclohexanone + NADH + H+ (R01183, EC 1.1.1.18). Catalysed by myo-inositol 2-dehydrogenase / D-chiro-inositol 1-dehydrogenase: PPA0469.
  2,4,6/3,5-Pentahydroxycyclohexanone <=> 3D-3,5/4-Trihydroxycyclohexane-1,2-dione. 2,4,6/3,5-Pentahydroxycyclohexanone <=> 3D-3,5/4-Trihydroxycyclohexane-1,2-dione + H2O (R02782, EC 4.2.1.44). Catalysed by inosose dehydratase: PPA0468.
  3D-3,5/4-Trihydroxycyclohexane-1,2-dione => 5-Deoxy-D-glucuronate. 3D-3,5/4-Trihydroxycyclohexane-1,2-dione + H2O <=> 5-Deoxy-D-glucuronate (R08603, EC 3.7.1.22). Catalysed by 3D-(3,5/4)-trihydroxycyclohexane-1,2-dione acylhydrolase (decyclizing): PPA0459.
  5-Deoxy-D-glucuronate <=> 2-Deoxy-5-keto-D-gluconic acid (R08503, EC 5.3.1.30). Catalysed by 5-deoxy-glucuronate isomerase: PPA0458.
  2-Deoxy-5-keto-D-gluconic acid => 2-Deoxy-5-keto-D-gluconic acid 6-phosphate. 2-Deoxy-5-keto-D-gluconic acid + ATP <=> 2-Deoxy-5-keto-D-gluconic acid 6-phosphate + ADP (R05661, EC 2.7.1.92). Catalysed by 5-dehydro-2-deoxygluconokinase: PPA0456.
  3-Oxopropanoate => Acetyl-CoA. 3-Oxopropanoate + CoA + NAD+ <=> Acetyl-CoA + CO2 + NADH + H+ (R00705, EC 1.2.1.18, 1.2.1.27). Catalysed by malonate-semialdehyde dehydrogenase (acetylating) / methylmalonate-semialdehyde dehydrogenase: PPA0461.
  3-Oxopropanoate => Acetyl-CoA. 3-Oxopropanoate + CoA + NADP+ <=> Acetyl-CoA + CO2 + NADPH + H+ (R00706, EC 1.2.1.18). Catalysed by malonate-semialdehyde dehydrogenase (acetylating) / methylmalonate-semialdehyde dehydrogenase: PPA0461.
  Glycerone phosphate => D-Glyceraldehyde 3-phosphate. D-Glyceraldehyde 3-phosphate <=> Glycerone phosphate (R01015, EC 5.3.1.1). Catalysed by triosephosphate isomerase (TIM): PPA0818.
  1D-chiro-Inositol <=> 1-Keto-D-chiro-inositol. 1D-chiro-Inositol + NAD+ <=> 1-Keto-D-chiro-inositol + NADH + H+ (R09951, EC 1.1.1.369). Catalysed by myo-inositol 2-dehydrogenase / D-chiro-inositol 1-dehydrogenase: PPA0469.

Name of this pathway: Inositol phosphate metabolism - Cutibacterium acnes KPA171202
KEGG pathway pac00562
Class: Metabolism > Carbohydrate metabolism
